Glycosphingolipid biosynthesis-lacto and neolacto series in Homo sapiens
Subsystem of Generic genome-scale metabolic model of Homo sapiens (QuantitativeBiology/ai-hackathon-humangem), a genome-scale metabolic model of Homo sapiens. It holds 51 reactions and 27 genes.

- LacCer pool + UDP-N-acetylglucosamine -> H+ + lc3Cer + UDP in the cytosol. UDP-GlcNAc:betaGal beta-1,3-N-acetylglucosaminyltransferase (LacCer pool) (EC 2.4.1.206), encoded by B3GNT5.
- lc3Cer + UDP-galactose -> H+ + lc4Cer + UDP in the cytosol. N-acetyl-beta-D-glucosaminide beta-(1,3)-galactosyltransferase (lc3Cer) (EC 2.4.1.86), encoded by B3GALT2 or B3GALT1 or B3GALT5.
- CMP-N-acetylneuraminate + lc4Cer -> 3-isoLM1 + CMP in the cytosol. N-acetyllactosaminide alpha-2,3-sialyltransferase (CMP-N-acetylneuraminate) (EC 2.4.3.6), encoded by ST3GAL4 or ST3GAL3.
- 3-isoLM1 + GDP-L-fucose -> fuc-3-isoLM1 + GDP + H+ in the cytosol. 3-galactosyl-N-acetylglucosaminide 4-alpha-L-fucosyltransferase (3-isoLM1) (EC 2.4.1.65), encoded by FUT5 or FUT6 or FUT3.
- GDP-L-fucose + lc4Cer -> fuc-Lc4Cer + GDP + H+ in the cytosol. 3-galactosyl-N-acetylglucosaminide 4-alpha-L-fucosyltransferase (GDP-L-fucose) (EC 2.4.1.65), encoded by FUT5 or FUT6 or FUT3.
- GDP-L-fucose + lc4Cer -> GDP + H+ + IV2Fuc-Lc4Cer in the cytosol. type 1 galactoside alpha-(1,2)-fucosyltransferase (GDP-L-fucose) (EC 2.4.1.69), encoded by FUT1 or FUT2.
- IV2Fuc-Lc4Cer + UDP-N-acetyl-D-galactosamine -> H+ + type I A glycolipid + UDP in the cytosol. IV2Fuc-Lc4Cer to G00042 conversion (EC 2.4.1.40), encoded by ABO.
- GDP-L-fucose + type I A glycolipid -> fucacgalfucgalacglcgalgluside heparan sulfate + GDP + H+ in the cytosol. 3-galactosyl-N-acetylglucosaminide 4-alpha-L-fucosyltransferase (GDP-L-fucose) (EC 2.4.1.65), encoded by FUT5 or FUT6 or FUT3.
- IV2Fuc-Lc4Cer + UDP-galactose -> H+ + type I B glycolipid + UDP in the cytosol. fucosylgalactoside 3-alpha-galactosyltransferase (IV2Fuc-Lc4Cer) (EC 2.4.1.37), encoded by ABO.
- G00040 + GDP + H+ <-> GDP-L-fucose + type I B glycolipid in the cytosol. 3-galactosyl-N-acetylglucosaminide 4-alpha-L-fucosyltransferase (G00040) (EC 2.4.1.65), encoded by FUT5 or FUT3.
- G00038 + GDP-L-fucose -> GDP + H+ + type I B glycolipid in the cytosol. Galactoside alpha-1,2-L-fucosyltransferase (EC 2.4.1.69), encoded by FUT1 or FUT2.
- GDP-L-fucose + IV2Fuc-Lc4Cer -> GDP + H+ + IV2Fuc,III4Fuc-Lc4Cer in the cytosol. 3-galactosyl-N-acetylglucosaminide 4-alpha-L-fucosyltransferase (GDP-L-fucose) (EC 2.4.1.65), encoded by FUT5 or FUT6 or FUT3.
- GDP-L-fucose + sialyl-3-paragloboside -> GDP + H+ + IV3NeuAc,III3Fuc-nLc4Cer in the cytosol. 4-galactosyl-N-acetylglucosaminide 3-alpha-L-fucosyltransferase (GDP-L-fucose) (EC 2.4.1.152, 2.4.1.-), encoded by FUT9 or FUT7 or FUT4.
- GDP-L-fucose + nLc5Cer(G00051) -> GDP + H+ + type II B antigen in the cytosol. type 1 galactoside alpha-(1,2)-fucosyltransferase (GDP-L-fucose) (EC 2.4.1.69), encoded by FUT1 or FUT2.
- GDP-L-fucose + IV2Fuc-nLc4Cer -> GDP + H+ + III3,IV2Fuc-nLc4Cer in the cytosol. 4-galactosyl-N-acetylglucosaminide 3-alpha-L-fucosyltransferase (GDP-L-fucose) (EC 2.4.1.152, 2.4.1.-), encoded by FUT9 or FUT7 or FUT4.
- GDP-L-fucose + paragloboside -> GDP + H+ + IV2Fuc-nLc4Cer in the cytosol. type 1 galactoside alpha-(1,2)-fucosyltransferase (GDP-L-fucose) (EC 2.4.1.69), encoded by FUT1 or FUT2.
- IV2Fuc-nLc4Cer + UDP-galactose -> H+ + type II B antigen + UDP in the cytosol. fucosylgalactoside 3-alpha-galactosyltransferase (IV2Fuc-nLc4Cer) (EC 2.4.1.37), encoded by ABO.
- IV2Fuc-nLc4Cer + UDP-N-acetyl-D-galactosamine -> H+ + type II A antigen + UDP in the cytosol. IV2Fuc-nLc4Cer to type II A antigen conversion (EC 2.4.1.40), encoded by ABO.
- type II A antigen + UDP-galactose -> G00057 + H+ + UDP in the cytosol. type II A antigen to G00057 conversion (EC 2.4.1.-), no gene assigned.
- G00057 + GDP-L-fucose -> GDP + H+ + type III H glycolipid in the cytosol. type 1 galactoside alpha-(1,2)-fucosyltransferase (G00057) (EC 2.4.1.69), encoded by FUT1 or FUT2.
- type III H glycolipid + UDP-N-acetyl-D-galactosamine -> H+ + type III A glycolipid + UDP in the cytosol. G00058 to G00059 conversion (EC 2.4.1.40), encoded by ABO.
- GDP-L-fucose + paragloboside -> GDP + H+ + III3Fuc-nLc4Cer in the cytosol. 4-galactosyl-N-acetylglucosaminide 3-alpha-L-fucosyltransferase (GDP-L-fucose) (EC 2.4.1.152, 2.4.1.65, 2.4.1.-), encoded by FUT5 or FUT6 or FUT3 or FUT9 or FUT4.
- GDP-L-fucose + nLc8Cer -> G00084 + GDP + H+ in the cytosol. 4-galactosyl-N-acetylglucosaminide 3-alpha-L-fucosyltransferase (GDP-L-fucose) (EC 2.4.1.152, 2.4.1.65, 2.4.1.-), encoded by FUT5 or FUT6 or FUT3 or FUT9 or FUT4.
- G00084 + GDP-L-fucose -> G00085 + GDP + H+ in the cytosol. 4-galactosyl-N-acetylglucosaminide 3-alpha-L-fucosyltransferase (G00084) (EC 2.4.1.152, 2.4.1.65, 2.4.1.-), encoded by FUT5 or FUT6 or FUT3 or FUT9 or FUT4.
- G00085 + GDP-L-fucose -> G00086 + GDP + H+ in the cytosol. 4-galactosyl-N-acetylglucosaminide 3-alpha-L-fucosyltransferase (G00085) (EC 2.4.1.152, 2.4.1.65, 2.4.1.-), encoded by FUT5 or FUT6 or FUT3 or FUT9 or FUT4.
- GDP-L-fucose + nLc6Cer -> GDP + H+ + V3Fuc-nLc6Cer in the cytosol. 4-galactosyl-N-acetylglucosaminide 3-alpha-L-fucosyltransferase (GDP-L-fucose) (EC 2.4.1.152, 2.4.1.65, 2.4.1.-), encoded by FUT5 or FUT6 or FUT3 or FUT9 or FUT4.
- GDP-L-fucose + V3Fuc-nLc6Cer -> GDP + H+ + V3Fuc,III3Fuc-nLc6Cer in the cytosol. 4-galactosyl-N-acetylglucosaminide 3-alpha-L-fucosyltransferase (GDP-L-fucose) (EC 2.4.1.152, 2.4.1.65, 2.4.1.-), encoded by FUT5 or FUT6 or FUT3 or FUT9 or FUT4.
- GDP-L-fucose + nLc6Cer -> GDP + H+ + VI2Fuc-nLc6 in the cytosol. type 1 galactoside alpha-(1,2)-fucosyltransferase (GDP-L-fucose) (EC 2.4.1.69), encoded by FUT1 or FUT2.
- GDP-L-fucose + VI2Fuc-nLc6 -> G00081 + GDP + H+ in the cytosol. 4-galactosyl-N-acetylglucosaminide 3-alpha-L-fucosyltransferase (GDP-L-fucose) (EC 2.4.1.152, 2.4.1.65, 2.4.1.-), encoded by FUT5 or FUT6 or FUT3 or FUT9 or FUT4.
- G00081 + GDP-L-fucose -> G00082 + GDP + H+ in the cytosol. 4-galactosyl-N-acetylglucosaminide 3-alpha-L-fucosyltransferase (G00081) (EC 2.4.1.152, 2.4.1.65, 2.4.1.-), encoded by FUT5 or FUT6 or FUT3 or FUT9 or FUT4.
- UDP-galactose + VI2Fuc-nLc6 -> G00083 + H+ + UDP in the cytosol. fucosylgalactoside 3-alpha-galactosyltransferase (UDP-galactose) (EC 2.4.1.37), encoded by ABO.
- UDP-N-acetyl-D-galactosamine + VI2Fuc-nLc6 -> G00072 + H+ + UDP in the cytosol. UDP-N-acetyl-D-galactosamine to G00072 conversion (EC 2.4.1.40), encoded by ABO.
- G00072 + UDP-galactose -> G00073 + H+ + UDP in the cytosol. G00072 to G00073 conversion (EC 2.4.1.-), no gene assigned.
- G00073 + GDP-L-fucose -> G00074 + GDP + H+ in the cytosol. type 1 galactoside alpha-(1,2)-fucosyltransferase (G00073) (EC 2.4.1.69), encoded by FUT1 or FUT2.
- G00074 + UDP-N-acetyl-D-galactosamine -> H+ + type IIIAb + UDP in the cytosol. G00074 to type IIIAb conversion (EC 2.4.1.40), encoded by ABO.
- GDP-L-fucose + iso-nLc8Cer -> GDP + H+ + monofucosyllactoisooctaosylceramide in the cytosol. type 1 galactoside alpha-(1,2)-fucosyltransferase (GDP-L-fucose) (EC 2.4.1.69), encoded by FUT1 or FUT2.
- GDP-L-fucose + monofucosyllactoisooctaosylceramide -> G00079 + GDP + H+ in the cytosol. type 1 galactoside alpha-(1,2)-fucosyltransferase (GDP-L-fucose) (EC 2.4.1.69), encoded by FUT1 or FUT2.
- GDP-L-fucose + nLc6Cer -> GDP + H+ + III3Fuc-nLc6Cer in the cytosol. 4-galactosyl-N-acetylglucosaminide 3-alpha-L-fucosyltransferase (GDP-L-fucose) (EC 2.4.1.152, 2.4.1.65, 2.4.1.-), encoded by FUT5 or FUT6 or FUT3 or FUT9 or FUT4.
- lc4Cer + UDP-galactose -> G00038 + H+ + UDP in the cytosol. N-acetyllactosaminide 3-alpha-galactosyltransferase (lc4Cer) (EC 2.4.1.87), encoded by GBGT1.
- lc3Cer + UDP-galactose -> H+ + paragloboside + UDP in the cytosol. beta-1,4-galactosyltransferase (lc3Cer) (EC 2.4.1.-), encoded by B4GALT1 or B4GALT2 or B4GALT4 or B4GALT3.
- CMP-N-acetylneuraminate + paragloboside -> CMP + H+ + sialyl-3-paragloboside in the cytosol. ST3 beta-galactoside alpha-2,3-sialyltransferase (CMP-N-acetylneuraminate) (EC 2.4.3.6), encoded by ST3GAL6.
- CMP-N-acetylneuraminate + sialyl-3-paragloboside -> 3,8-LD1 + CMP + H+ in the cytosol. ST8 alpha-N-acetyl-neuraminide alpha-2,8-sialyltransferase (CMP-N-acetylneuraminate) (EC 2.4.3.8), encoded by ST8SIA1.
- paragloboside + UDP-galactose -> H+ + nLc5Cer(G00051) + UDP in the cytosol. N-acetyllactosaminide 3-alpha-galactosyltransferase (paragloboside) (EC 2.4.1.87), encoded by GBGT1.
- paragloboside + UDP-N-acetylglucosamine -> H+ + nLc5Cer + UDP in the cytosol. N-acetyllactosaminide beta-1,3-N-acetylglucosaminyltransferase (paragloboside) (EC 2.4.1.149, 2.4.1.-), encoded by B3GNT2 or B3GNT4 or B3GNT3.
- nLc5Cer + UDP-galactose -> H+ + nLc6Cer + UDP in the cytosol. beta-1,4-galactosyltransferase (nLc5Cer) (EC 2.4.1.-), encoded by B4GALT1 or B4GALT2 or B4GALT4 or B4GALT3.
- nLc6Cer + UDP-N-acetylglucosamine -> H+ + nLc7Cer + UDP in the cytosol. N-acetyllactosaminide beta-1,3-N-acetylglucosaminyltransferase (nLc6Cer) (EC 2.4.1.149, 2.4.1.-), encoded by B3GNT2 or B4GAT1 or B3GNT4 or B3GNT3.
- nLc7Cer + UDP-galactose -> H+ + nLc8Cer + UDP in the cytosol. UDP-GlcNAc:betaGal beta-1,3-N-acetylglucosaminyltransferase (nLc7Cer) (EC 2.4.1.-), encoded by B3GNT3.
- nLc6Cer + UDP-N-acetylglucosamine -> G00077 + H+ + UDP in the cytosol. glucosaminyl (N-acetyl) transferase 2 (I blood group) (nLc6Cer) (EC 2.4.1.150), encoded by GCNT2.
- G00077 + UDP-galactose -> H+ + iso-nLc8Cer + UDP in the cytosol. G00077 to iso-nLc8Cer conversion (EC 2.4.1.-), no gene assigned.
- CMP-N-acetylneuraminate + nLc6Cer -> CMP + H+ + VI3NeuAc-nLc6Cer in the cytosol. ST3 beta-galactoside alpha-2,3-sialyltransferase (CMP-N-acetylneuraminate) (EC 2.4.3.6), encoded by ST3GAL6.
- sphingosine + UDP-galactose <-> H+ + psychosine + UDP in the cytosol. UDP-alpha-D-galactose:sphingosine 1-beta-galactosyltransferase (EC 2.4.1.23), no gene assigned.

Genes: B3GNT5, B3GALT2, B3GALT1, B3GALT5, ST3GAL4, ST3GAL3, FUT5, FUT6, FUT3, FUT1, FUT2, GBGT1, ABO, B4GALT1, B4GALT2, B4GALT4, B4GALT3, ST3GAL6, ST8SIA1, FUT9, FUT7, FUT4, B3GNT2, B3GNT4, B3GNT3, B4GAT1, GCNT2